KBase model GCF_000012685.1: Phenylalanine, tyrosine and tryptophan biosynthesis
Organism: Myxococcus xanthus DK 1622
18 reactions and 23 genes.
The model file names no subsystems; reactions are grouped by the subsystem or pathway that their identifiers have in BiGG, VMH, KEGG or MetaCyc, so a group may be only a fragment of its pathway.

1. ATP:shikimate 3-phosphotransferase, EC 2.7.1.71
   ATP + Shikimate <-> ADP + H+ + 3-phosphoshikimate  (cytosol)
   Genes: MXAN_RS17075

2. Phosphoenolpyruvate:3-phosphoshikimate 5-O-(1-carboxyvinyl)-transferase, EC 2.5.1.19
   Phosphoenolpyruvate + 3-phosphoshikimate <-> Phosphate + 5-O--1-Carboxyvinyl-3-phosphoshikimate  (cytosol)
   Genes: MXAN_RS17055

3. 5-O-(1-Carboxyvinyl)-3-phosphoshikimate phosphate-lyase (chorismate-forming), EC 4.2.3.5
   5-O--1-Carboxyvinyl-3-phosphoshikimate -> Phosphate + Chorismate  (cytosol)
   Genes: aroC [MXAN_RS17065]

4. Chorismate pyruvate-lyase (amino-accepting), EC 4.1.3.27
   L-Glutamine + Chorismate -> Pyruvate + L-Glutamate + H+ + Anthranilate  (cytosol)
   Genes: MXAN_RS29455 and MXAN_RS29450

5. N-(5-Phospho-D-ribosyl)anthranilate:pyrophosphate phosphoribosyl-transferase, EC 2.4.2.18
   Anthranilate + PRPP -> PPi + H+ + N-5-phosphoribosyl-anthranilate  (cytosol)
   Genes: trpD [MXAN_RS29405]

6. N-(5-Phospho-beta-D-ribosyl)anthranilate ketol-isomerase, EC 5.3.1.24
   N-5-phosphoribosyl-anthranilate <-> 1-(2-carboxyphenylamino)-1-deoxyribulose 5-phosphate  (cytosol)
   Genes: MXAN_RS29415

7. 1-(2-Carboxyphenylamino)-1-deoxy-D-ribulose-5-phosphate carboxy-lyase(cyclizing), EC 4.1.1.48
   H+ + 1-(2-carboxyphenylamino)-1-deoxyribulose 5-phosphate -> H2O + CO2 + Indoleglycerol phosphate  (cytosol)
   Genes: MXAN_RS29410

8. (1S,2R)-1-C-(indol-3-yl)glycerol 3-phosphate D-glyceraldehyde-3-phosphate-lyase, EC 4.1.2.8, 4.2.1.20
   Indoleglycerol phosphate <-> Glyceraldehyde3-phosphate + indol  (cytosol)
   Genes: MXAN_RS04225 and MXAN_RS00310 and trpB [MXAN_RS29420] and MXAN_RS31865 and trpA [MXAN_RS29425] and MXAN_RS26260

9. L-serine hydro-lyase (adding indole; L-tryptophan-forming), EC 4.2.1.122, 4.2.1.20
   L-Serine + indol -> H2O + L-Tryptophan  (cytosol)
   Genes: MXAN_RS04225 and MXAN_RS00310 and trpB [MXAN_RS29420] and MXAN_RS31865 and trpA [MXAN_RS29425] and MXAN_RS26260

10. chorismate pyruvate-lyase (amino-accepting; anthranilate-forming), EC 4.1.3.27
   NH3 + Chorismate -> H2O + Pyruvate + H+ + Anthranilate  (cytosol)
   Genes: MXAN_RS29455 and MXAN_RS29450

11. Chorismate pyruvatemutase, EC 5.4.99.5
   Chorismate -> Prephenate  (cytosol)

12. Prephenate:NAD+ oxidoreductase(decarboxylating), EC 1.3.1.12
   NAD + Prephenate -> NADH + CO2 + p-hydroxyphenylpyruvate  (cytosol)
   Genes: MXAN_RS28305

13. Prephenate:NADP+ oxidoreductase(decarboxylating), EC 1.3.1.13
   NADP + Prephenate -> NADPH + CO2 + p-hydroxyphenylpyruvate  (cytosol)
   Genes: MXAN_RS28305

14. prephenate hydro-lyase (decarboxylating; phenylpyruvate-forming), EC 4.2.1.51, 4.2.1.91
   H+ + Prephenate -> H2O + CO2 + Phenylpyruvate  (cytosol)
   Genes: pheA [MXAN_RS15595] and MXAN_RS15600

15. Shikimate:NADP+ 3-oxidoreductase, EC 1.1.1.25, 1.1.1.282
   NADP + Shikimate <-> NADPH + H+ + 3-Dehydroshikimate  (cytosol)
   Genes: MXAN_RS17070

16. Phosphoenolpyruvate:D-erythrose-4-phosphate C-(1-carboxyvinyl)transferase (phosphate hydrolysing, 2-carboxy-2-oxoethyl-forming), EC 2.5.1.54, 4.1.2.15
   H2O + Phosphoenolpyruvate + D-Erythrose4-phosphate -> Phosphate + DAHP  (cytosol)
   Genes: MXAN_RS17670 and aroF [MXAN_RS29400] and MXAN_RS15590 and aroF [MXAN_RS17085]

17. 2-Dehydro-3-deoxy-D-arabino-heptonate 7-phosphate phosphate-lyase (cyclyzing), EC 4.2.3.4
   DAHP -> Phosphate + 5-Dehydroquinate  (cytosol)
   Genes: MXAN_RS17060

18. 3-Dehydroquinate hydro-lyase, EC 4.2.1.10
   5-Dehydroquinate -> H2O + 3-Dehydroshikimate  (cytosol)
   Genes: MXAN_RS06790

Genes: MXAN_RS04225, MXAN_RS00310, trpB, MXAN_RS31865, trpA, MXAN_RS26260, MXAN_RS17075, MXAN_RS28305, MXAN_RS17060, MXAN_RS29455, MXAN_RS29450, MXAN_RS17070, pheA, MXAN_RS15600, aroC, MXAN_RS29415, trpD, MXAN_RS17055, MXAN_RS06790, MXAN_RS17670, aroF, MXAN_RS15590, MXAN_RS29410